# Cardiolipin Biosynthesis CL(i-12:0/i-19:0/i-19:0/18:2(9Z,11Z)) (SMP0053558, PW054466)

Organism: Homo sapiens
Category: Disease

## Summary
Cardiolipin (CL) is an important component of the inner mitochondrial membrane where it constitutes about 20% of the total lipid composition. It is essential for the optimal function of numerous enzymes that are involved in mitochondrial energy metabolism. (Wikipedia) Cardiolipin biosynthesis occurs mainly in the mitochondria, but there also exists an alternative synthesis route for CDP-diacylglycerol that takes place in the endoplasmic reticulum. This second route may supplement this pathway. All membrane-localized enzymes are coloured dark green in the image. First, dihydroxyacetone phosphate (or glycerone phosphate) from glycolysis is used by the cytosolic enzyme glycerol-3-phosphate dehydrogenase [NAD(+)] to synthesize sn-glycerol 3-phosphate. Second, the mitochondrial outer membrane enzyme glycerol-3-phosphate acyltransferase esterifies an acyl-group to the sn-1 position of sn-glycerol 3-phosphate to form 1-acyl-sn-glycerol 3-phosphate (lysophosphatidic acid or LPA). Third, the enzyme 1-acyl-sn-glycerol-3-phosphate acyltransferase converts LPA into phosphatidic acid (PA or 1,2-diacyl-sn-glycerol 3-phosphate) by esterifying an acyl-group to the sn-2 position of the glycerol backbone. PA is then transferred to the inner mitochondrial membrane to continue cardiolipin synthesis. Fourth, magnesium-dependent phosphatidate cytidylyltransferase catalyzes the conversion of PA into CDP-diacylglycerol. Fifth, CDP-diacylglycerol--glycerol-3-phosphate 3-phosphatidyltransferase synthesizes phosphatidylglycerophosphate (PGP). Sixth, phosphatidylglycerophosphatase and protein-tyrosine phosphatase dephosphorylates PGP to form phosphatidylglycerol (PG). Last, cardiolipin synthase catalyzes the synthesis of cardiolipin by transferring a phosphatidyl group from a second CDP-diacylglycerol to PG. It requires a divalent metal cation cofactor. Newly synthesized cardiolipins undergo remodeling, a process carried out by the enzyme tafazzin. A mutated tafazzin gene disrupts this post-synthetic remodeling and causes Barth syndrome (BTHS), an X-linked human disease (PMID: 16973164). BTHS patients seem to lack acyl specificity and consequently, many potential cardiolipin species can exist (PMID: 16226238).

## Steps
1. NADH + Dihydroxyacetone phosphate + Hydrogen Ion => NAD + Glycerol 3-phosphate; enzyme: Glycerol-3-phosphate dehydrogenase [NAD(+)], cytoplasmic (GPD1)
2. Isododecanoyl-CoA + Glycerol 3-phosphate => Coenzyme A + LPA(i-12:0/0:0); enzyme: Glycerol-3-phosphate acyltransferase 1, mitochondrial (GPAM)
3. LPA(i-12:0/0:0) + Isononadecanoyl-CoA => Coenzyme A + PA(i-12:0/i-19:0); enzyme: 1-acyl-sn-glycerol-3-phosphate acyltransferase epsilon (AGPAT5)
4. Cytidine triphosphate + PA(i-12:0/i-19:0) => CDP-DG(i-12:0/i-19:0) + Pyrophosphate; enzyme: Phosphatidate cytidylyltransferase 2 (CDS2); EC 2.7.7.41
5. CDP-DG(i-12:0/i-19:0) + Glycerol 3-phosphate => Cytidine monophosphate + PGP(i-12:0/i-19:0); enzyme: CDP-diacylglycerol--glycerol-3-phosphate 3-phosphatidyltransferase, mitochondrial (PGS1); EC 2.7.8.5
6. Water + PGP(i-12:0/i-19:0) => PG(i-12:0/i-19:0) + Phosphate; enzyme: Phosphatidylglycerophosphatase and protein-tyrosine phosphatase 1 (PTPMT1)
7. CDP-DG(i-19:0/18:2(9Z,11Z)) + PG(i-12:0/i-19:0) => Cytidine monophosphate + CL(i-12:0/i-19:0/i-19:0/18:2(9Z,11Z)); enzyme: Cardiolipin synthase (CRLS1)

## Linked pathways
Glycolysis via Dihydroxyacetone phosphate

## Proteins
Phosphatidate cytidylyltransferase 2 (CDS2, O95674); Cardiolipin synthase (CRLS1, Q9UJA2); CDP-diacylglycerol--glycerol-3-phosphate 3-phosphatidyltransferase, mitochondrial (PGS1, Q32NB8); Glycerol-3-phosphate acyltransferase 1, mitochondrial (GPAM, Q9HCL2); Glycerol-3-phosphate dehydrogenase [NAD(+)], cytoplasmic (GPD1, P21695); Phosphatidylglycerophosphatase and protein-tyrosine phosphatase 1 (PTPMT1, Q8WUK0); 1-acyl-sn-glycerol-3-phosphate acyltransferase epsilon (AGPAT5, Q9NUQ2)

## Metabolites
CDP-DG(i-12:0/i-19:0); CDP-DG(i-19:0/18:2(9Z,11Z)); CL(i-12:0/i-19:0/i-19:0/18:2(9Z,11Z)); Coenzyme A; Cytidine monophosphate; Cytidine triphosphate; Dihydroxyacetone phosphate; Glycerol 3-phosphate; Hydrogen Ion; Isododecanoyl-CoA; Isononadecanoyl-CoA; LPA(i-12:0/0:0); NAD; NADH; PA(i-12:0/i-19:0); PG(i-12:0/i-19:0); PGP(i-12:0/i-19:0); Phosphate; Pyrophosphate; Water

## References
PMID 16678169, PMID 21173190, PMID 22409430, PMID 18238778, PMID 16460752, PMID 24549054, PMID 7772607, PMID 14702039, PMID 17974005